Cardiolipin Biosynthesis CL(22:5(7Z,10Z,13Z,16Z,19Z)/16:0/20:2(11Z,14Z)/20:3(11Z,14Z,17Z)) (SMP0234106)

Organism: Homo sapiens
Category: Metabolite Pathway / Metabolic

Reactions among these elements:
1. Cytidine triphosphate + PA(22:5(7Z,10Z,13Z,16Z,19Z)/16:0) => Pyrophosphate + CDP-DG(22:5(7Z,10Z,13Z,16Z,19Z)/16:0); catalysed by Phosphatidate cytidylyltransferase 2 (CDS2)
2. Dihydroxyacetone phosphate + NADH => Glycerol 3-phosphate + NAD; catalysed by Glycerol-3-phosphate dehydrogenase [NAD(+)], cytoplasmic (GPD1)
3. CDP-DG(22:5(7Z,10Z,13Z,16Z,19Z)/16:0) + Glycerol 3-phosphate => PGP(22:5(7Z,10Z,13Z,16Z,19Z)/16:0) + Cytidine monophosphate; catalysed by CDP-diacylglycerol--glycerol-3-phosphate 3-phosphatidyltransferase, mitochondrial (PGS1)
4. Clupanodonoyl-CoA + Glycerol 3-phosphate => Coenzyme A + LysoPA(22:5(7Z,10Z,13Z,16Z,19Z)/0:0); catalysed by Glycerol-3-phosphate acyltransferase (GPAM)

Proteins:
Glycerol-3-phosphate dehydrogenase [NAD(+)], cytoplasmic (GPD1, P21695); 1-Acyl-sn-glycerol-3-phosphate acyltransferase epsilon (AGPAT5, Q9NUQ2); Phosphatidate cytidylyltransferase 2 (CDS2, O95674); CDP-diacylglycerol--glycerol-3-phosphate 3-phosphatidyltransferase, mitochondrial (PGS1, Q32NB8); Phosphatidylglycerophosphatase and protein-tyrosine phosphatase 1 (PTPMT1, Q8WUK0); Cardiolipin synthase (CRLS1, Q9UJA2); Glycerol-3-phosphate acyltransferase

Genes in the diagram:
GPAM

Metabolites:
CDP-DG(22:5(7Z,10Z,13Z,16Z,19Z)/16:0); Clupanodonoyl-CoA; Coenzyme A; Cytidine monophosphate; Cytidine triphosphate; Dihydroxyacetone phosphate; Glycerol 3-phosphate; Hydrogen Ion; LysoPA(22:5(7Z,10Z,13Z,16Z,19Z)/0:0); NAD; NADH; PA(22:5(7Z,10Z,13Z,16Z,19Z)/16:0); PG(16:0/16:0); PGP(22:5(7Z,10Z,13Z,16Z,19Z)/16:0); Phosphate; Pyrophosphate; Water

Description:
Cardiolipin (CL) is an important component of the inner mitochondrial membrane where it constitutes about 20% of the total lipid composition. It is essential for the optimal function of numerous enzymes that are involved in mitochondrial energy metabolism (Wikipedia). Cardiolipin biosynthesis occurs mainly in the mitochondria, but there also exists an alternative synthesis route for CDP-diacylglycerol that takes place in the endoplasmic reticulum. This second route may supplement this pathway. All membrane-localized enzymes are coloured dark green in the image. First, dihydroxyacetone phosphate (or glycerone phosphate) from glycolysis is used by the cytosolic enzyme glycerol-3-phosphate dehydrogenase [NAD(+)] to synthesize sn-glycerol 3-phosphate. Second, the mitochondrial outer membrane enzyme glycerol-3-phosphate acyltransferase esterifies an acyl-group to the sn-1 position of sn-glycerol 3-phosphate to form 1-acyl-sn-glycerol 3-phosphate (lysophosphatidic acid or LPA). Third, the enzyme 1-acyl-sn-glycerol-3-phosphate acyltransferase converts LPA into phosphatidic acid (PA or 1,2-diacyl-sn-glycerol 3-phosphate) by esterifying an acyl-group to the sn-2 position of the glycerol backbone. PA is then transferred to the inner mitochondrial membrane to continue cardiolipin synthesis. Fourth, magnesium-dependent phosphatidate cytidylyltransferase catalyzes the conversion of PA into CDP-diacylglycerol. Fifth, CDP-diacylglycerol--glycerol-3-phosphate 3-phosphatidyltransferase synthesizes phosphatidylglycerophosphate (PGP). Sixth, phosphatidylglycerophosphatase and protein-tyrosine phosphatase dephosphorylates PGP to form phosphatidylglycerol (PG). Last, cardiolipin synthase catalyzes the synthesis of cardiolipin by transferring a phosphatidyl group from a second CDP-diacylglycerol to PG. It requires a divalent metal cation cofactor.

References:
PMID 16678169, PMID 21173190, PMID 22409430, PMID 18238778, PMID 16460752, PMID 24549054, PMID 7772607, PMID 14702039, PMID 17974005